A KEGG organism pathway
Organism: Mycoplasmoides pneumoniae M129 (Prokaryotes > Bacteria > Mycoplasmatota > Mycoplasmoides)
The steps and any description are KEGG's general ones. This genome's genes are matched to them by orthology.

## Reactions
* 2-Oxoglutarate => Succinyl-CoA. 2-Oxoglutarate + CoA + NAD+ <=> Succinyl-CoA + CO2 + NADH + H+ (R08549, EC 1.2.1.105). Catalysed by dihydrolipoyl dehydrogenase: pdhD (MPN_390).
* 2-Oxoadipate => Glutaryl-CoA. 2-Oxoadipate + CoA + NAD+ <=> Glutaryl-CoA + CO2 + NADH + H+ (R01933, EC 1.2.1.-). Catalysed by dihydrolipoyl dehydrogenase: pdhD.
* Pyruvate => Acetyl-CoA. Pyruvate + CoA + NAD+ <=> Acetyl-CoA + CO2 + NADH + H+ (R00209, EC 1.2.1.104). Catalysed by pyruvate dehydrogenase E1 component subunit alpha: pdhA (MPN_393); pyruvate dehydrogenase E1 component subunit beta: pdhB (MPN_392); dihydrolipoyl dehydrogenase: pdhD; pyruvate dehydrogenase E2 component (dihydrolipoyllysine-residue acetyltransferase): pdhC (MPN_391).
* 3-Methyl-2-oxobutanoic acid => 2-Methylpropanoyl-CoA. 3-Methyl-2-oxobutanoic acid + CoA + NAD+ <=> 2-Methylpropanoyl-CoA + CO2 + NADH + H+ (R01210, EC 1.2.1.25). Catalysed by dihydrolipoyl dehydrogenase: pdhD.
* (S)-3-Methyl-2-oxopentanoic acid => (S)-2-Methylbutanoyl-CoA. (S)-3-Methyl-2-oxopentanoic acid + CoA + NAD+ <=> (S)-2-Methylbutanoyl-CoA + CO2 + NADH + H+ (R03171, EC 1.2.1.25). Catalysed by dihydrolipoyl dehydrogenase: pdhD.
* 4-Methyl-2-oxopentanoate => 3-Methylbutanoyl-CoA. 4-Methyl-2-oxopentanoate + CoA + NAD+ <=> 3-Methylbutanoyl-CoA + CO2 + NADH + H+ (R01651, EC 1.2.1.25). Catalysed by dihydrolipoyl dehydrogenase: pdhD.

Name of this pathway: 2-Oxocarboxylic acid metabolism - Mycoplasmoides pneumoniae M129
KEGG pathway mpn01210
Class: Pathway map

2-Oxocarboxylic acids, also called 2-oxo acids and alpha-keto acids, are the most elementary set of metabolites that includes pyruvate (2-oxopropanoate), 2-oxobutanoate, oxaloacetate (2-oxosuccinate) and 2-oxoglutarate. This diagram illustrates the architecture of chain extension and modification reaction modules for 2-oxocarboxylic acids. The chain extension module RM001 is a tricarboxylic pathway where acetyl-CoA derived carbon is used to extend the chain length by one. The chain modification modules RM002 (including RM032) and RM033, together with a reductive amination step (RC00006 or RC00036), generate basic and branched-chain amino acids, respectively. The modification module RM030 is used in the biosynthesis of glucosinolates, a class of plant secondary metabolites, for conversion to oxime followed by addition of thio-glucose moiety. Furthermore, the chain extension from 2-oxoadipate to 2-oxosuberate is followed by coenzyme B biosynthesis in methonogenic archaea.

## Modules complete in this genome
* Pyruvate oxidation, pyruvate => acetyl-CoA (M00307)
